# Biosynthesis of amino acids - Escherichia coli O81 ED1a (commensal)
KEGG pathway ecq01230
Organism: Escherichia coli O81 ED1a (commensal) (Prokaryotes > Bacteria > Enterobacteria > Escherichia)
Genes are placed on KEGG's reference pathway by orthology. The organism may not use every step.
Class: Pathway map

This map presents a modular architecture of the biosynthesis pathways of twenty amino acids, which may be viewed as consisting of the core part and its extensions. The core part is the KEGG module for conversion of three-carbon compounds from glyceraldehyde-3P to pyruvate, together with the pathways around serine and glycine. This KEGG module is the most conserved one in the KEGG MODULE database and is found in almost all the completely sequenced genomes. The extensions are the pathways containing the reaction modules RM001, RM033, RM032, and RM002 for biosynthesis of branched-chain amino acids (left) and basic amino acids (bottom), and the pathways for biosynthesis of histidine and aromatic amino acids (top right). It is interesting to note that the so-called essential amino acids that cannot be synthesized in human and other organisms generally appear in these extensions. Furthermore, the bottom extension of basic amino acids appears to be most divergent containing multiple pathways for lysine biosynthesis and multiple gene sets for arginine biosynthesis.

## Valine/isoleucine biosynthesis, pyruvate => valine / 2-oxobutanoate => isoleucine (module M00019, complete in this genome)
Step 1: Pyruvate => (S)-2-Acetolactate. (S)-2-Acetolactate + CO2 <=> 2 Pyruvate (R00226, EC 2.2.1.6). Catalysed by acetolactate synthase I/II/III large subunit: ilvI (ECED1_0079), ilvB (ECED1_4367), ilvG (ECED1_4454); acetolactate synthase I/III small subunit: ilvH (ECED1_0080), ilvN (ECED1_4366); acetolactate synthase II small subunit: ilvM (ECED1_4455).
Step 2: (S)-2-Acetolactate <=> 3-Hydroxy-3-methyl-2-oxobutanoic acid (R05071, EC 1.1.1.86). Catalysed by ketol-acid reductoisomerase: ilvC (ECED1_4460).
Step 3: 3-Hydroxy-3-methyl-2-oxobutanoic acid => (R)-2,3-Dihydroxy-3-methylbutanoate. (R)-2,3-Dihydroxy-3-methylbutanoate + NADP+ <=> 3-Hydroxy-3-methyl-2-oxobutanoic acid + NADPH + H+ (R04440, EC 1.1.1.86). Catalysed by ketol-acid reductoisomerase: ilvC.
- Alternative to steps 2-3: (S)-2-Acetolactate => (R)-2,3-Dihydroxy-3-methylbutanoate. (R)-2,3-Dihydroxy-3-methylbutanoate + NADP+ <=> (S)-2-Acetolactate + NADPH + H+ (R04439, EC 1.1.1.86). Catalysed by ketol-acid reductoisomerase: ilvC.
Step 4: (R)-2,3-Dihydroxy-3-methylbutanoate => 3-Methyl-2-oxobutanoic acid. (R)-2,3-Dihydroxy-3-methylbutanoate <=> 3-Methyl-2-oxobutanoic acid + H2O (R04441, EC 4.2.1.9). Catalysed by dihydroxy-acid dehydratase: ilvD (ECED1_4457).
Step 5: 3-Methyl-2-oxobutanoic acid <=> L-Valine. L-Valine + 2-Oxoglutarate <=> 3-Methyl-2-oxobutanoic acid + L-Glutamate (R01214, EC 2.6.1.42). Catalysed by branched-chain amino acid aminotransferase: ilvE (ECED1_4456).
Step 6: New starting compound: 2-Oxobutanoate => (S)-2-Aceto-2-hydroxybutanoate. Pyruvate + 2-Oxobutanoate <=> (S)-2-Aceto-2-hydroxybutanoate + CO2 (R08648, EC 2.2.1.6). Catalysed by acetolactate synthase I/II/III large subunit: ilvI, ilvB, ilvG; acetolactate synthase I/III small subunit: ilvH, ilvN; acetolactate synthase II small subunit: ilvM.
Step 7: (S)-2-Aceto-2-hydroxybutanoate <=> (R)-3-Hydroxy-3-methyl-2-oxopentanoate (R05069, EC 1.1.1.86). Catalysed by ketol-acid reductoisomerase: ilvC.
Step 8: (R)-3-Hydroxy-3-methyl-2-oxopentanoate => (R)-2,3-Dihydroxy-3-methylpentanoate. (R)-2,3-Dihydroxy-3-methylpentanoate + NADP+ <=> (R)-3-Hydroxy-3-methyl-2-oxopentanoate + NADPH + H+ (R05068, EC 1.1.1.86). Catalysed by ketol-acid reductoisomerase: ilvC.
Step 9: (R)-2,3-Dihydroxy-3-methylpentanoate => (S)-3-Methyl-2-oxopentanoic acid. (R)-2,3-Dihydroxy-3-methylpentanoate <=> (S)-3-Methyl-2-oxopentanoic acid + H2O (R05070, EC 4.2.1.9). Catalysed by dihydroxy-acid dehydratase: ilvD.
Step 10: (S)-3-Methyl-2-oxopentanoic acid <=> L-Isoleucine. L-Isoleucine + 2-Oxoglutarate <=> (S)-3-Methyl-2-oxopentanoic acid + L-Glutamate (R02199, EC 2.6.1.42). Catalysed by branched-chain amino acid aminotransferase: ilvE.

## Lysine biosynthesis, succinyl-DAP pathway, aspartate => lysine (module M00016, complete in this genome)
Step 1: L-Aspartate => 4-Phospho-L-aspartate. ATP + L-Aspartate <=> ADP + 4-Phospho-L-aspartate (R00480, EC 2.7.2.4). Catalysed by aspartate kinase: lysC (ECED1_4739); bifunctional aspartokinase / homoserine dehydrogenase 1: thrA (ECED1_0001); bifunctional aspartokinase / homoserine dehydrogenase 2: metL (ECED1_4643).
Step 2: 4-Phospho-L-aspartate => L-Aspartate 4-semialdehyde. L-Aspartate 4-semialdehyde + Orthophosphate + NADP+ <=> 4-Phospho-L-aspartate + NADPH + H+ (R02291, EC 1.2.1.11). Catalysed by aspartate-semialdehyde dehydrogenase: asd (ECED1_4108).
Step 3: L-Aspartate 4-semialdehyde => (2S,4S)-4-Hydroxy-2,3,4,5-tetrahydrodipicolinate. L-Aspartate 4-semialdehyde + Pyruvate <=> (2S,4S)-4-Hydroxy-2,3,4,5-tetrahydrodipicolinate + H2O (R10147, EC 4.3.3.7). Catalysed by 4-hydroxy-tetrahydrodipicolinate synthase: dapA (ECED1_2913).
Step 4: (2S,4S)-4-Hydroxy-2,3,4,5-tetrahydrodipicolinate => 2,3,4,5-Tetrahydrodipicolinate. 2,3,4,5-Tetrahydrodipicolinate + NAD+ + H2O <=> (2S,4S)-4-Hydroxy-2,3,4,5-tetrahydrodipicolinate + NADH + H+ (R04198, EC 1.17.1.8). Catalysed by 4-hydroxy-tetrahydrodipicolinate reductase: dapB (ECED1_0029). Alternatively: 2,3,4,5-Tetrahydrodipicolinate + NADP+ + H2O <=> (2S,4S)-4-Hydroxy-2,3,4,5-tetrahydrodipicolinate + NADPH + H+ (R04199, EC 1.17.1.8). Catalysed by 4-hydroxy-tetrahydrodipicolinate reductase: dapB.
Step 5: 2,3,4,5-Tetrahydrodipicolinate => N-Succinyl-2-L-amino-6-oxoheptanedioate. Succinyl-CoA + 2,3,4,5-Tetrahydrodipicolinate + H2O <=> CoA + N-Succinyl-2-L-amino-6-oxoheptanedioate (R04365, EC 2.3.1.117). Catalysed by 2,3,4,5-tetrahydropyridine-2,6-dicarboxylate N-succinyltransferase: dapD (ECED1_0171).
Step 6: N-Succinyl-2-L-amino-6-oxoheptanedioate => N-Succinyl-LL-2,6-diaminoheptanedioate. N-Succinyl-LL-2,6-diaminoheptanedioate + 2-Oxoglutarate <=> N-Succinyl-2-L-amino-6-oxoheptanedioate + L-Glutamate (R04475, EC 2.6.1.17). Catalysed by acetylornithine/N-succinyldiaminopimelate aminotransferase: argD (ECED1_4023).
Step 7: N-Succinyl-LL-2,6-diaminoheptanedioate => LL-2,6-Diaminoheptanedioate. N-Succinyl-LL-2,6-diaminoheptanedioate + H2O <=> Succinate + LL-2,6-Diaminoheptanedioate (R02734, EC 3.5.1.18). Catalysed by succinyl-diaminopimelate desuccinylase: dapE (ECED1_2905).
Step 8: LL-2,6-Diaminoheptanedioate <=> meso-2,6-Diaminoheptanedioate (R02735, EC 5.1.1.7). Catalysed by diaminopimelate epimerase: dapF (ECED1_4494).
Step 9: meso-2,6-Diaminoheptanedioate => L-Lysine. meso-2,6-Diaminoheptanedioate <=> L-Lysine + CO2 (R00451, EC 4.1.1.20). Catalysed by diaminopimelate decarboxylase: lysA (ECED1_3295).

## Methionine biosynthesis, aspartate => homoserine => methionine (module M00017, complete in this genome)
Step 1: L-Aspartate => 4-Phospho-L-aspartate. Reaction R00480 (lysC, thrA, metL), as in step 1 of module M00016.
Step 2: 4-Phospho-L-aspartate => L-Aspartate 4-semialdehyde. Reaction R02291 (asd), as in step 2 of module M00016.
Step 3: L-Aspartate 4-semialdehyde => L-Homoserine. L-Homoserine + NAD+ <=> L-Aspartate 4-semialdehyde + NADH + H+ (R01773, EC 1.1.1.3). Catalysed by bifunctional aspartokinase / homoserine dehydrogenase 1: thrA; bifunctional aspartokinase / homoserine dehydrogenase 2: metL. Alternatively: L-Homoserine + NADP+ <=> L-Aspartate 4-semialdehyde + NADPH + H+ (R01775, EC 1.1.1.3). Catalysed by bifunctional aspartokinase / homoserine dehydrogenase 1: thrA; bifunctional aspartokinase / homoserine dehydrogenase 2: metL.
Step 4: L-Homoserine => O-Succinyl-L-homoserine. Succinyl-CoA + L-Homoserine <=> CoA + O-Succinyl-L-homoserine (R01777, EC 2.3.1.46). Catalysed by homoserine O-succinyltransferase/O-acetyltransferase: metA (ECED1_4720).
Step 5: O-Succinyl-L-homoserine => L-Cystathionine. O-Succinyl-L-homoserine + L-Cysteine <=> L-Cystathionine + Succinate (R03260, EC 2.5.1.48). Catalysed by cystathionine gamma-synthase: metB (ECED1_4642).
Step 6: From the product of step 3: L-Homoserine => O-Phospho-L-homoserine. ATP + L-Homoserine <=> ADP + O-Phospho-L-homoserine (R01771, EC 2.7.1.39). Catalysed by homoserine kinase: thrB (ECED1_0002).
Step 7: O-Phospho-L-homoserine => L-Cystathionine. Reaction R13363. No gene is listed for this step.
Step 8: L-Cystathionine => L-Homocysteine. L-Cystathionine + H2O <=> L-Homocysteine + Ammonia + Pyruvate (R01286, EC 4.4.1.13). Catalysed by cysteine-S-conjugate beta-lyase: metC (ECED1_3658); cysteine-S-conjugate beta-lyase: malY (ECED1_1822), ECED1_3270.
Step 9: L-Homocysteine => L-Methionine. 5-Methyltetrahydrofolate + L-Homocysteine <=> Tetrahydrofolate + L-Methionine (R00946, EC 2.1.1.13). Catalysed by 5-methyltetrahydrofolate--homocysteine methyltransferase: metH (ECED1_4725). Alternatively: 5-Methyltetrahydropteroyltri-L-glutamate + L-Homocysteine <=> Tetrahydropteroyltri-L-glutamate + L-Methionine (R04405, EC 2.1.1.14). Catalysed by 5-methyltetrahydropteroyltriglutamate--homocysteine methyltransferase: metE (ECED1_4514).

## Histidine biosynthesis, PRPP => histidine (module M00026, complete in this genome)
Step 1: 5-Phospho-alpha-D-ribose 1-diphosphate => 1-(5-Phospho-D-ribosyl)-ATP. 1-(5-Phospho-D-ribosyl)-ATP + Diphosphate <=> ATP + 5-Phospho-alpha-D-ribose 1-diphosphate (R01071, EC 2.4.2.17). Catalysed by ATP phosphoribosyltransferase: hisG (ECED1_2368).
Step 2: 1-(5-Phospho-D-ribosyl)-ATP => Phosphoribosyl-AMP. 1-(5-Phospho-D-ribosyl)-ATP + H2O <=> Phosphoribosyl-AMP + Diphosphate (R04035, EC 3.6.1.31). Catalysed by phosphoribosyl-AMP cyclohydrolase / phosphoribosyl-ATP pyrophosphohydrolase: hisI (ECED1_2375).
Step 3: Phosphoribosyl-AMP => 5-(5-Phospho-D-ribosylaminoformimino)-1-(5-phosphoribosyl)-imidazole-4-carboxamide. Phosphoribosyl-AMP + H2O <=> 5-(5-Phospho-D-ribosylaminoformimino)-1-(5-phosphoribosyl)-imidazole-4-carboxamide (R04037, EC 3.5.4.19). Catalysed by phosphoribosyl-AMP cyclohydrolase / phosphoribosyl-ATP pyrophosphohydrolase: hisI.
Step 4: 5-(5-Phospho-D-ribosylaminoformimino)-1-(5-phosphoribosyl)-imidazole-4-carboxamide <=> N-(5'-Phospho-D-1'-ribulosylformimino)-5-amino-1-(5''-phospho-D-ribosyl)-4-imidazolecarboxamide (R04640, EC 5.3.1.16). Catalysed by phosphoribosylformimino-5-aminoimidazole carboxamide ribotide isomerase: hisA (ECED1_2373).
Step 5: N-(5'-Phospho-D-1'-ribulosylformimino)-5-amino-1-(5''-phospho-D-ribosyl)-4-imidazolecarboxamide => D-erythro-1-(Imidazol-4-yl)glycerol 3-phosphate. N-(5'-Phospho-D-1'-ribulosylformimino)-5-amino-1-(5''-phospho-D-ribosyl)-4-imidazolecarboxamide + L-Glutamine <=> D-erythro-1-(Imidazol-4-yl)glycerol 3-phosphate + 1-(5'-Phosphoribosyl)-5-amino-4-imidazolecarboxamide + L-Glutamate (R04558, EC 4.3.2.10). Catalysed by imidazole glycerol-phosphate synthase subunit HisF: hisF (ECED1_2374); imidazole glycerol-phosphate synthase subunit HisH: hisH (ECED1_2372).
Step 6: D-erythro-1-(Imidazol-4-yl)glycerol 3-phosphate => 3-(Imidazol-4-yl)-2-oxopropyl phosphate. D-erythro-1-(Imidazol-4-yl)glycerol 3-phosphate <=> 3-(Imidazol-4-yl)-2-oxopropyl phosphate + H2O (R03457, EC 4.2.1.19). Catalysed by imidazoleglycerol-phosphate dehydratase / histidinol-phosphatase: hisB (ECED1_2371).
Step 7: 3-(Imidazol-4-yl)-2-oxopropyl phosphate => L-Histidinol phosphate. L-Histidinol phosphate + 2-Oxoglutarate <=> 3-(Imidazol-4-yl)-2-oxopropyl phosphate + L-Glutamate (R03243, EC 2.6.1.9). Catalysed by histidinol-phosphate aminotransferase: hisC (ECED1_2370).
Step 8: L-Histidinol phosphate => L-Histidinol. L-Histidinol phosphate + H2O <=> L-Histidinol + Orthophosphate (R03013, EC 3.1.3.15). Catalysed by imidazoleglycerol-phosphate dehydratase / histidinol-phosphatase: hisB.
Step 9: L-Histidinol => L-Histidinal. L-Histidinol + NAD+ <=> L-Histidinal + NADH + H+ (R03012, EC 1.1.1.23). Catalysed by histidinol dehydrogenase: hisD (ECED1_2369).
Step 10: L-Histidinal => L-Histidine. L-Histidinal + H2O + NAD+ <=> L-Histidine + NADH + H+ (R01163, EC 1.1.1.23). Catalysed by histidinol dehydrogenase: hisD.

## Shikimate pathway, phosphoenolpyruvate + erythrose-4P => chorismate (module M00022, complete in this genome)
Step 1: Phosphoenolpyruvate + D-Erythrose 4-phosphate => 2-Dehydro-3-deoxy-D-arabino-heptonate 7-phosphate. Phosphoenolpyruvate + D-Erythrose 4-phosphate + H2O <=> 2-Dehydro-3-deoxy-D-arabino-heptonate 7-phosphate + Orthophosphate (R01826, EC 2.5.1.54). Catalysed by 3-deoxy-7-phosphoheptulonate synthase: aroG (ECED1_0715), aroH (ECED1_1906), aroF (ECED1_3040).
Step 2: 2-Dehydro-3-deoxy-D-arabino-heptonate 7-phosphate => 3-Dehydroquinate. 2-Dehydro-3-deoxy-D-arabino-heptonate 7-phosphate <=> 3-Dehydroquinate + Orthophosphate (R03083, EC 4.2.3.4). Catalysed by 3-dehydroquinate synthase: aroB (ECED1_4047).
Step 3: 3-Dehydroquinate => 3-Dehydroshikimate. 3-Dehydroquinate <=> 3-Dehydroshikimate + H2O (R03084, EC 4.2.1.10). Catalysed by 3-dehydroquinate dehydratase I: aroD (ECED1_1892).
Step 4: 3-Dehydroshikimate => Shikimate. Shikimate + NADP+ <=> 3-Dehydroshikimate + NADPH + H+ (R02413, EC 1.1.1.25). Catalysed by shikimate dehydrogenase: aroE (ECED1_3945).
Step 5: Shikimate => Shikimate 3-phosphate. ATP + Shikimate <=> ADP + Shikimate 3-phosphate (R02412, EC 2.7.1.71). Catalysed by shikimate kinase: aroL (ECED1_0411), aroK (ECED1_4048).
Step 6: Shikimate 3-phosphate => 5-O-(1-Carboxyvinyl)-3-phosphoshikimate. Phosphoenolpyruvate + Shikimate 3-phosphate <=> Orthophosphate + 5-O-(1-Carboxyvinyl)-3-phosphoshikimate (R03460, EC 2.5.1.19). Catalysed by 3-phosphoshikimate 1-carboxyvinyltransferase: aroA (ECED1_0935).
Step 7: 5-O-(1-Carboxyvinyl)-3-phosphoshikimate => Chorismate. 5-O-(1-Carboxyvinyl)-3-phosphoshikimate <=> Chorismate + Orthophosphate (R01714, EC 4.2.3.5). Catalysed by chorismate synthase: aroC (ECED1_2793).

## Tryptophan biosynthesis, chorismate => tryptophan (module M00023, complete in this genome)
Step 1: Chorismate => Anthranilate. Chorismate + Ammonia <=> Anthranilate + Pyruvate + H2O (R00985, EC 4.1.3.27). Catalysed by anthranilate synthase component I: trpE (ECED1_1471); anthranilate synthase/phosphoribosyltransferase: trpD (ECED1_1470). Alternatively: Chorismate + L-Glutamine <=> Anthranilate + Pyruvate + L-Glutamate (R00986, EC 4.1.3.27). Catalysed by anthranilate synthase component I: trpE; anthranilate synthase/phosphoribosyltransferase: trpD.
Step 2: Anthranilate => N-(5-Phospho-D-ribosyl)anthranilate. N-(5-Phospho-D-ribosyl)anthranilate + Diphosphate <=> Anthranilate + 5-Phospho-alpha-D-ribose 1-diphosphate (R01073, EC 2.4.2.18). Catalysed by anthranilate synthase/phosphoribosyltransferase: trpD.
Step 3: N-(5-Phospho-D-ribosyl)anthranilate <=> 1-(2-Carboxyphenylamino)-1-deoxy-D-ribulose 5-phosphate (R03509, EC 5.3.1.24). Catalysed by indole-3-glycerol phosphate synthase / phosphoribosylanthranilate isomerase: trpC (ECED1_1469).
Step 4: 1-(2-Carboxyphenylamino)-1-deoxy-D-ribulose 5-phosphate => Indoleglycerol phosphate. 1-(2-Carboxyphenylamino)-1-deoxy-D-ribulose 5-phosphate <=> Indoleglycerol phosphate + CO2 + H2O (R03508, EC 4.1.1.48). Catalysed by indole-3-glycerol phosphate synthase / phosphoribosylanthranilate isomerase: trpC.
Step 5: Indoleglycerol phosphate => L-Tryptophan. L-Serine + Indoleglycerol phosphate <=> L-Tryptophan + D-Glyceraldehyde 3-phosphate + H2O (R02722, EC 4.2.1.20). Catalysed by tryptophan synthase alpha chain: trpA (ECED1_1467); tryptophan synthase beta chain: trpB (ECED1_1468).

## Glycolysis, core module involving three-carbon compounds (module M00002, complete in this genome)
Step 1: Glycerone phosphate <=> D-Glyceraldehyde 3-phosphate. D-Glyceraldehyde 3-phosphate <=> Glycerone phosphate (R01015, EC 5.3.1.1). Catalysed by triosephosphate isomerase (TIM): tpiA (ECED1_4621).
Step 2: D-Glyceraldehyde 3-phosphate <=> 3-Phospho-D-glyceroyl phosphate. D-Glyceraldehyde 3-phosphate + Orthophosphate + NAD+ <=> 3-Phospho-D-glyceroyl phosphate + NADH + H+ (R01061, EC 1.2.1.12). Catalysed by glyceraldehyde 3-phosphate dehydrogenase (phosphorylating): gapC (ECED1_1574), gapA (ECED1_1984).
Step 3: 3-Phospho-D-glyceroyl phosphate <=> 3-Phospho-D-glycerate. ATP + 3-Phospho-D-glycerate <=> ADP + 3-Phospho-D-glyceroyl phosphate (R01512, EC 2.7.2.3). Catalysed by phosphoglycerate kinase: pgk (ECED1_3381).
Step 4: 3-Phospho-D-glycerate <=> 2-Phospho-D-glycerate. 2-Phospho-D-glycerate <=> 3-Phospho-D-glycerate (R01518, EC 5.4.2.11, 5.4.2.12). Catalysed by 2,3-bisphosphoglycerate-dependent phosphoglycerate mutase: gpmA (ECED1_0716); 2,3-bisphosphoglycerate-independent phosphoglycerate mutase: gpmI (ECED1_4298); 2,3-bisphosphoglycerate-dependent phosphoglycerate mutase: ytjC (ECED1_5268).
Step 5: 2-Phospho-D-glycerate <=> Phosphoenolpyruvate. 2-Phospho-D-glycerate <=> Phosphoenolpyruvate + H2O (R00658, EC 4.2.1.11). Catalysed by enolase 1/2/3: eno (ECED1_3232).
Step 6: Phosphoenolpyruvate => Pyruvate. ATP + Pyruvate <=> ADP + Phosphoenolpyruvate (R00200, EC 2.7.1.40). Catalysed by pyruvate kinase: pykF (ECED1_1875), pykA (ECED1_2059).

## Ornithine biosynthesis, glutamate => ornithine (module M00028, complete in this genome)
Step 1: L-Glutamate => N-Acetyl-L-glutamate. Acetyl-CoA + L-Glutamate <=> CoA + N-Acetyl-L-glutamate (R00259, EC 2.3.1.1). Catalysed by amino-acid N-acetyltransferase: argA (ECED1_3274).
Step 2: N-Acetyl-L-glutamate => N-Acetyl-L-glutamate 5-phosphate. ATP + N-Acetyl-L-glutamate <=> ADP + N-Acetyl-L-glutamate 5-phosphate (R02649, EC 2.7.2.8). Catalysed by acetylglutamate kinase: argB (ECED1_4664).
Step 3: N-Acetyl-L-glutamate 5-phosphate => N-Acetyl-L-glutamate 5-semialdehyde. N-Acetyl-L-glutamate 5-semialdehyde + Orthophosphate + NADP+ <=> N-Acetyl-L-glutamate 5-phosphate + NADPH + H+ (R03443, EC 1.2.1.38). Catalysed by N-acetyl-gamma-glutamyl-phosphate reductase: argC (ECED1_4663).
Step 4: N-Acetyl-L-glutamate 5-semialdehyde => N-Acetylornithine. N-Acetylornithine + 2-Oxoglutarate <=> N-Acetyl-L-glutamate 5-semialdehyde + L-Glutamate (R02283, EC 2.6.1.11). Catalysed by acetylornithine/N-succinyldiaminopimelate aminotransferase: argD.
Step 5: N-Acetylornithine => L-Ornithine. N-Acetylornithine + H2O <=> Acetate + L-Ornithine (R00669, EC 3.5.1.16). Catalysed by acetylornithine deacetylase: argE (ECED1_4662).

## Pentose phosphate pathway, non-oxidative phase, fructose-6P => ribose-5P (module M00007, complete in this genome)
Step 1: D-Fructose 6-phosphate + D-Glyceraldehyde 3-phosphate <=> D-Erythrose 4-phosphate + D-Xylulose 5-phosphate (R01067, EC 2.2.1.1). Catalysed by transketolase: tktB (ECED1_2898), tktA (ECED1_3397), ECED1_4517.
Step 2: D-Erythrose 4-phosphate + D-Fructose 6-phosphate <=> Sedoheptulose 7-phosphate + D-Glyceraldehyde 3-phosphate. Sedoheptulose 7-phosphate + D-Glyceraldehyde 3-phosphate <=> D-Erythrose 4-phosphate + D-Fructose 6-phosphate (R08575, EC 2.2.1.2). Catalysed by transaldolase: talB (ECED1_0008), talA (ECED1_2897).
Step 3: Sedoheptulose 7-phosphate + D-Glyceraldehyde 3-phosphate <=> D-Ribose 5-phosphate + D-Xylulose 5-phosphate (R01641, EC 2.2.1.1). Catalysed by transketolase: tktB, tktA, ECED1_4517.
Step 4: D-Xylulose 5-phosphate <=> D-Ribulose 5-phosphate. D-Ribulose 5-phosphate <=> D-Xylulose 5-phosphate (R01529, EC 5.1.3.1). Catalysed by ribulose-phosphate 3-epimerase: rpe (ECED1_4044).
Step 5: D-Ribulose 5-phosphate <=> D-Ribose 5-phosphate. D-Ribose 5-phosphate <=> D-Ribulose 5-phosphate (R01056, EC 5.3.1.6). Catalysed by ribose 5-phosphate isomerase A: rpiA (ECED1_3372); ribose 5-phosphate isomerase B: rpiB (ECED1_4824).

## Serine biosynthesis, glycerate-3P => serine (module M00020, complete in this genome)
Step 1: 3-Phospho-D-glycerate <=> 3-Phosphonooxypyruvate. 3-Phospho-D-glycerate + NAD+ <=> 3-Phosphonooxypyruvate + NADH + H+ (R01513, EC 1.1.1.95). Catalysed by D-3-phosphoglycerate dehydrogenase / 2-oxoglutarate reductase: ECED1_3268, serA (ECED1_3371).
Step 2: 3-Phosphonooxypyruvate <=> O-Phospho-L-serine. O-Phospho-L-serine + 2-Oxoglutarate <=> 3-Phosphonooxypyruvate + L-Glutamate (R04173, EC 2.6.1.52). Catalysed by phosphoserine aminotransferase: serC (ECED1_0934).
Step 3: O-Phospho-L-serine => L-Serine. O-Phospho-L-serine + H2O <=> L-Serine + Orthophosphate (R00582, EC 3.1.3.3). Catalysed by phosphoserine phosphatase: serB (ECED1_5259).

## Phenylalanine biosynthesis, chorismate => phenylpyruvate => phenylalanine (module M00024, complete in this genome)
Step 1: Chorismate <=> Prephenate (R01715, EC 5.4.99.5). Catalysed by chorismate mutase / prephenate dehydratase: pheA (ECED1_3038); chorismate mutase / prephenate dehydrogenase: tyrA (ECED1_3039).
Step 2: Prephenate => Phenylpyruvate. Prephenate <=> Phenylpyruvate + H2O + CO2 (R01373, EC 4.2.1.51). Catalysed by chorismate mutase / prephenate dehydratase: pheA.
Step 3: Phenylpyruvate => L-Phenylalanine. L-Phenylalanine + 2-Oxoglutarate <=> Phenylpyruvate + L-Glutamate (R00694, EC 2.6.1.1, 2.6.1.57, 2.6.1.9). Catalysed by aspartate aminotransferase: aspC (ECED1_0958); histidinol-phosphate aminotransferase: hisC; aromatic-amino-acid transaminase: tyrB (ECED1_4768).

## Tyrosine biosynthesis, chorismate => HPP => tyrosine (module M00025, complete in this genome)
Step 1: Chorismate => Prephenate. Reaction R01715 (pheA, tyrA), as in step 1 of module M00024.
Step 2: Prephenate => 3-(4-Hydroxyphenyl)pyruvate. Prephenate + NAD+ <=> 3-(4-Hydroxyphenyl)pyruvate + CO2 + NADH + H+ (R01728, EC 1.3.1.12). Catalysed by chorismate mutase / prephenate dehydrogenase: tyrA.
Step 3: 3-(4-Hydroxyphenyl)pyruvate => L-Tyrosine. L-Tyrosine + 2-Oxoglutarate <=> 3-(4-Hydroxyphenyl)pyruvate + L-Glutamate (R00734, EC 2.6.1.1, 2.6.1.57, 2.6.1.9). Catalysed by aspartate aminotransferase: aspC; histidinol-phosphate aminotransferase: hisC; aromatic-amino-acid transaminase: tyrB.

## Citrate cycle, first carbon oxidation, oxaloacetate => 2-oxoglutarate (module M00010, complete in this genome)
Step 1: Oxaloacetate + Acetyl-CoA => Citrate. Citrate + CoA <=> Acetyl-CoA + H2O + Oxaloacetate (R00351, EC 2.3.3.1, 2.3.3.5). Catalysed by citrate synthase: gltA (ECED1_0689); 2-methylcitrate synthase: prpC (ECED1_0365).
Step 2: Citrate => Isocitrate. Citrate <=> cis-Aconitate + H2O (R01325, EC 4.2.1.3). Catalysed by aconitate hydratase 2 / 2-methylisocitrate dehydratase: acnB (ECED1_0122). Then: Isocitrate <=> cis-Aconitate + H2O (R01900, EC 4.2.1.3). Catalysed by aconitate hydratase 2 / 2-methylisocitrate dehydratase: acnB. Alternatively: Citrate <=> Isocitrate (R01324, EC 4.2.1.3). Catalysed by aconitate hydratase 2 / 2-methylisocitrate dehydratase: acnB.
Step 3: Isocitrate => 2-Oxoglutarate. Isocitrate + NADP+ <=> Oxalosuccinate + NADPH + H+ (R01899, EC 1.1.1.42). Catalysed by isocitrate dehydrogenase: icd (ECED1_1280). Then: Oxalosuccinate <=> 2-Oxoglutarate + CO2 (R00268, EC 1.1.1.42). Catalysed by isocitrate dehydrogenase: icd. Alternatively: Isocitrate + NADP+ <=> 2-Oxoglutarate + CO2 + NADPH + H+ (R00267, EC 1.1.1.42). Catalysed by isocitrate dehydrogenase: icd.

## Proline biosynthesis, glutamate => proline (module M00015, complete in this genome)
Step 1: L-Glutamate => L-Glutamyl 5-phosphate. ATP + L-Glutamate <=> ADP + L-Glutamyl 5-phosphate (R00239, EC 2.7.2.11). Catalysed by glutamate 5-kinase: proB (ECED1_0276).
Step 2: L-Glutamyl 5-phosphate => L-Glutamate 5-semialdehyde. L-Glutamate 5-semialdehyde + Orthophosphate + NADP+ <=> L-Glutamyl 5-phosphate + NADPH + H+ (R03313, EC 1.2.1.41). Catalysed by glutamate-5-semialdehyde dehydrogenase: proA (ECED1_0277).
Step 3: L-Glutamate 5-semialdehyde => (S)-1-Pyrroline-5-carboxylate. L-Glutamate 5-semialdehyde <=> (S)-1-Pyrroline-5-carboxylate + H2O (R03314). Non-enzymatic.
Step 4: (S)-1-Pyrroline-5-carboxylate => L-Proline. L-Proline + NADP+ <=> (S)-1-Pyrroline-5-carboxylate + NADPH + H+ (R01251, EC 1.5.1.2). Catalysed by pyrroline-5-carboxylate reductase: proC (ECED1_0409).

## Arginine biosynthesis, ornithine => arginine (module M00844, complete in this genome)
Step 1: Carbamoyl phosphate + L-Ornithine => L-Citrulline. Carbamoyl phosphate + L-Ornithine <=> Orthophosphate + L-Citrulline (R01398, EC 2.1.3.3). Catalysed by ornithine carbamoyltransferase: arcB (ECED1_5103), argI (ECED1_5107).
Step 2: L-Citrulline + L-Aspartate => N-(L-Arginino)succinate. ATP + L-Citrulline + L-Aspartate <=> AMP + Diphosphate + N-(L-Arginino)succinate (R01954, EC 6.3.4.5). Catalysed by argininosuccinate synthase: argG (ECED1_3831).
Step 3: N-(L-Arginino)succinate => L-Arginine + Fumarate. N-(L-Arginino)succinate <=> Fumarate + L-Arginine (R01086, EC 4.3.2.1). Catalysed by argininosuccinate lyase: argH (ECED1_4665).

## Cysteine biosynthesis, serine => cysteine (module M00021, complete in this genome)
Step 1: L-Serine => O-Acetyl-L-serine. L-Serine + Acetyl-CoA <=> O-Acetyl-L-serine + CoA (R00586, EC 2.3.1.30). Catalysed by serine O-acetyltransferase: cysE (ECED1_4293).
Step 2: O-Acetyl-L-serine + Hydrogen sulfide => L-Cysteine. O-Acetyl-L-serine + Hydrogen sulfide <=> L-Cysteine + Acetate (R00897, EC 2.5.1.47). Catalysed by cysteine synthase: cysK (ECED1_2858).

## Formaldehyde assimilation, ribulose monophosphate pathway (module M00345, partly present)
Step 1: D-Ribulose 5-phosphate + Formaldehyde <=> D-arabino-Hex-3-ulose 6-phosphate. Reaction R05338. No gene is listed for this step.
Step 2: D-arabino-Hex-3-ulose 6-phosphate <=> D-Fructose 6-phosphate (R05339, EC 5.3.1.27). Catalysed by 6-phospho-3-hexuloisomerase: conserved hypothetical protein (ECED1_4515).
Step 3: D-Fructose 6-phosphate <=> D-Fructose 1,6-bisphosphate. ATP + D-Fructose 6-phosphate <=> ADP + D-Fructose 1,6-bisphosphate (R00756, EC 2.7.1.11). Catalysed by 6-phosphofructokinase 1: pfkA (ECED1_4618); 6-phosphofructokinase 2: pfkB (ECED1_1926).
Step 4: D-Fructose 1,6-bisphosphate <=> D-Glyceraldehyde 3-phosphate. D-Fructose 1,6-bisphosphate <=> Glycerone phosphate + D-Glyceraldehyde 3-phosphate (R01068, EC 4.1.2.13). Catalysed by fructose-bisphosphate aldolase, class II: fbaA (ECED1_3380), ECED1_4343, ECED1_4344.

## Isoleucine biosynthesis, pyruvate => 2-oxobutanoate (module M00535, partly present)
Step 1: Pyruvate => (R)-2-Methylmalate. Reaction R07399. No gene is listed for this step.
Step 2: (R)-2-Methylmalate => 2-Methylmaleate. (R)-2-Methylmalate <=> 2-Methylmaleate + H2O (R03896, EC 4.2.1.35). Catalysed by 3-isopropylmalate/(R)-2-methylmalate dehydratase large subunit: leuC (ECED1_0072); 3-isopropylmalate/(R)-2-methylmalate dehydratase small subunit: leuD (ECED1_0071).
Step 3: 2-Methylmaleate => D-erythro-3-Methylmalate. 2-Methylmaleate + H2O <=> D-erythro-3-Methylmalate (R03898, EC 4.2.1.35). Catalysed by 3-isopropylmalate/(R)-2-methylmalate dehydratase large subunit: leuC; 3-isopropylmalate/(R)-2-methylmalate dehydratase small subunit: leuD.
Step 4: D-erythro-3-Methylmalate => 2-Oxobutanoate. 2-Oxobutanoate + CO2 + NADH + H+ <=> D-erythro-3-Methylmalate + NAD+ (R00994, EC 1.1.1.85). Catalysed by 3-isopropylmalate dehydrogenase: leuB (ECED1_0073).

## Cysteine biosynthesis, methionine => cysteine (module M00609, partly present)
Step 1: L-Methionine => S-Adenosyl-L-methionine. Orthophosphate + Diphosphate + S-Adenosyl-L-methionine <=> ATP + L-Methionine + H2O (R00177, EC 2.5.1.6). Catalysed by S-adenosylmethionine synthetase: metK (ECED1_3405), metK (ECED1_3471).
Step 2: S-Adenosyl-L-methionine => S-Adenosyl-L-homocysteine. Reaction R10404. No gene is listed for this step.
Step 3: S-Adenosyl-L-homocysteine => S-Ribosyl-L-homocysteine. S-Adenosyl-L-homocysteine + H2O <=> S-Ribosyl-L-homocysteine + Adenine (R00194, EC 3.2.2.9). Catalysed by adenosylhomocysteine nucleosidase: pfs (ECED1_0166).
Step 4: S-Ribosyl-L-homocysteine => L-Homocysteine. S-Ribosyl-L-homocysteine <=> (S)-4,5-Dihydroxypentane-2,3-dione + L-Homocysteine (R01291, EC 4.4.1.21). Catalysed by S-ribosylhomocysteine lyase: luxS (ECED1_3141).
Step 5: L-Homocysteine => L-Cystathionine. Reaction R10305. No gene is listed for this step.
Step 6: L-Cystathionine => L-Cysteine. Reaction R01001. No gene is listed for this step.

## Further reactions
- N-Acetyl-L-citrulline => L-Citrulline. N-Acetyl-L-citrulline + H2O <=> Acetate + L-Citrulline (R09107, EC 3.5.1.16). Catalysed by acetylornithine deacetylase: argE.
- L-Threonine => 2-Oxobutanoate. L-Threonine <=> 2-Oxobutanoate + Ammonia (R00996, EC 4.3.1.19). Catalysed by threonine dehydratase: tdcB (ECED1_3782), ilvA (ECED1_4458).
- O-Phospho-L-homoserine => L-Threonine. O-Phospho-L-homoserine + H2O <=> L-Threonine + Orthophosphate (R01466, EC 4.2.3.1). Catalysed by threonine synthase: thrC (ECED1_0003).
- Prephenate => L-Arogenate. Oxaloacetate + L-Arogenate <=> L-Aspartate + Prephenate (R01731, EC 2.6.1.57). Catalysed by aromatic-amino-acid transaminase: tyrB.
- L-Arogenate => L-Phenylalanine. L-Arogenate <=> L-Phenylalanine + H2O + CO2 (R00691, EC 4.2.1.51). Catalysed by chorismate mutase / prephenate dehydratase: pheA.
- D-Ribose 5-phosphate => 5-Phospho-alpha-D-ribose 1-diphosphate. ATP + D-Ribose 5-phosphate <=> AMP + 5-Phospho-alpha-D-ribose 1-diphosphate (R01049, EC 2.7.6.1). Catalysed by ribose-phosphate pyrophosphokinase: prsA (ECED1_1355).
- 3-Methyl-2-oxobutanoic acid => alpha-Isopropylmalate. alpha-Isopropylmalate + CoA <=> Acetyl-CoA + 3-Methyl-2-oxobutanoic acid + H2O (R01213, EC 2.3.3.13). Catalysed by 2-isopropylmalate synthase: leuA (ECED1_0074).
- alpha-Isopropylmalate => (2R,3S)-3-Isopropylmalate. (2R,3S)-3-Isopropylmalate <=> alpha-Isopropylmalate (R10170, EC 4.2.1.33). Catalysed by 3-isopropylmalate/(R)-2-methylmalate dehydratase large subunit: leuC; 3-isopropylmalate/(R)-2-methylmalate dehydratase small subunit: leuD.
- (2R,3S)-3-Isopropylmalate => 4-Methyl-2-oxopentanoate. (2R,3S)-3-Isopropylmalate + NAD+ <=> 4-Methyl-2-oxopentanoate + CO2 + NADH + H+ (R10052, EC 1.1.1.85). Catalysed by 3-isopropylmalate dehydrogenase: leuB.
- L-Aspartate <=> Oxaloacetate. L-Aspartate + 2-Oxoglutarate <=> Oxaloacetate + L-Glutamate (R00355, EC 2.6.1.1). Catalysed by aspartate aminotransferase: aspC.
- L-Aspartate => L-Asparagine. ATP + L-Aspartate + Ammonia <=> AMP + Diphosphate + L-Asparagine (R00483, EC 6.3.1.1). Catalysed by aspartate--ammonia ligase: asnA (ECED1_4434).
- L-Aspartate => L-Asparagine. ATP + L-Aspartate + L-Glutamine + H2O <=> AMP + Diphosphate + L-Asparagine + L-Glutamate (R00578, EC 6.3.5.4). Catalysed by asparagine synthase (glutamine-hydrolysing): asnB (ECED1_0655).
- L-Glutamate => L-Glutamine. ATP + L-Glutamate + Ammonia <=> ADP + Orthophosphate + L-Glutamine (R00253, EC 6.3.1.2). Catalysed by glutamine synthetase: glnA (ECED1_4571).
- L-Glutamine => L-Glutamate. 2 L-Glutamate + NADP+ <=> L-Glutamine + 2-Oxoglutarate + NADPH + H+ (R00114, EC 1.4.1.13). Catalysed by glutamate synthase (NADPH) large chain: gltB (ECED1_3870); glutamate synthase (NADPH) small chain: gltD (ECED1_3871).
- L-Threonine <=> Glycine. L-Threonine <=> Glycine + Acetaldehyde (R00751, EC 4.1.2.48). Catalysed by threonine aldolase: ltaE (ECED1_0837).
- Glycine <=> L-Serine. 5,10-Methylenetetrahydrofolate + Glycine + H2O <=> Tetrahydrofolate + L-Serine (R00945, EC 2.1.2.1). Catalysed by glycine hydroxymethyltransferase: glyA (ECED1_2978).
- L-Serine => Pyruvate. L-Serine <=> Pyruvate + Ammonia (R00220, EC 4.3.1.17, 4.3.1.19). Catalysed by L-serine dehydratase: sdaA (ECED1_2017), sdaB (ECED1_3250), tdcG (ECED1_3777); threonine dehydratase: tdcB, ilvA.
- 2-Oxoglutarate <=> L-Glutamate. L-Alanine + 2-Oxoglutarate <=> Pyruvate + L-Glutamate (R00258, EC 2.6.1.2). Catalysed by alanine-synthesizing transaminase: yfbQ (ECED1_2754).
- (S)-1-Pyrroline-5-carboxylate => L-Proline. L-Proline + NAD+ <=> (S)-1-Pyrroline-5-carboxylate + NADH + H+ (R01248, EC 1.5.1.2). Catalysed by pyrroline-5-carboxylate reductase: proC.
- O-Phospho-L-serine => L-Cysteine. O-Phospho-L-serine + Hydrogen sulfide <=> L-Cysteine + Orthophosphate (R07274, EC 2.5.1.47). Catalysed by cysteine synthase: cysK.
- O-Acetyl-L-serine => S-Sulfo-L-cysteine. O-Acetyl-L-serine + Thiosulfate <=> S-Sulfo-L-cysteine + Acetate (R03132, EC 2.5.1.144). Catalysed by S-sulfo-L-cysteine synthase (O-acetyl-L-serine-dependent): cysM (ECED1_2864).
- L-Histidinol => L-Histidine. L-Histidinol + 2 NAD+ + H2O <=> L-Histidine + 2 NADH + 2 H+ (R01158, EC 1.1.1.23). Catalysed by histidinol dehydrogenase: hisD.
- L-Leucine <=> 4-Methyl-2-oxopentanoate. L-Leucine + 2-Oxoglutarate <=> 4-Methyl-2-oxopentanoate + L-Glutamate (R01090, EC 2.6.1.42). Catalysed by branched-chain amino acid aminotransferase: ilvE.

## Modules complete in this genome
- Valine/isoleucine biosynthesis, pyruvate => valine / 2-oxobutanoate => isoleucine (M00019)
- Serine biosynthesis, glycerate-3P => serine (M00020)
- Cysteine biosynthesis, serine => cysteine (M00021)
- Shikimate pathway, phosphoenolpyruvate + erythrose-4P => chorismate (M00022)
- Tryptophan biosynthesis, chorismate => tryptophan (M00023)
- Phenylalanine biosynthesis, chorismate => phenylpyruvate => phenylalanine (M00024)
- Tyrosine biosynthesis, chorismate => HPP => tyrosine (M00025)
- Histidine biosynthesis, PRPP => histidine (M00026)
- Ornithine biosynthesis, glutamate => ornithine (M00028)
- Citrate cycle, first carbon oxidation, oxaloacetate => 2-oxoglutarate (M00010)
- Glycolysis, core module involving three-carbon compounds (M00002)
- PRPP biosynthesis, ribose-5P => PRPP (M00005)
- Pentose phosphate pathway, non-oxidative phase, fructose-6P => ribose-5P (M00007)
- Proline biosynthesis, glutamate => proline (M00015)
- Lysine biosynthesis, succinyl-DAP pathway, aspartate => lysine (M00016)
- Methionine biosynthesis, aspartate => homoserine => methionine (M00017)
- Threonine biosynthesis, aspartate => homoserine => threonine (M00018)
- Isoleucine biosynthesis, threonine => 2-oxobutanoate => isoleucine (M00570)
- Leucine biosynthesis, 2-oxoisovalerate => 2-oxoisocaproate (M00432)
- Arginine biosynthesis, ornithine => arginine (M00844)
